glycogen biosynthesis I (from ADP-D-Glucose) in Turicimonas muris
Subsystem of YL45 (AGStecher/OMM12-Resource), a genome-scale metabolic model of Turicimonas muris. It holds 5 reactions and 1 gene.

1. alpha-D-Glucose 1-phosphate 1,6-phosphomutase, EC 5.4.2.2, 2.7.5.1
   Glucose-1-phosphate <-> D-glucose-6-phosphate  (cytosol)
   Genes: QQQ97635_1

2. D-Ribose 1,5-phosphomutase, EC 5.4.2.2, 2.7.5.1
   Ribose 1-phosphate <-> ribose-5-phosphate  (cytosol)
   Genes: QQQ97635_1

3. alpha-D-Hexose 1-phosphate 1,6-phosphomutase, EC 5.4.2.2, 2.7.5.1
   alpha-D-Hexose 1-phosphate <-> alpha-D-Hexose 6-phosphate  (cytosol)
   Genes: QQQ97635_1

4. alpha-D-glucose 1,6-phosphomutase, EC 5.4.2.2, 2.7.5.1
   Glucose-1-phosphate <-> beta-D-Glucose 6-phosphate  (cytosol)
   Genes: QQQ97635_1

5. D-Ribose 1,5-phosphomutase, EC 5.4.2.2, 2.7.5.1
   Ribose 1-phosphate <-> alpha-D-Ribose 5-phosphate  (cytosol)
   Genes: QQQ97635_1